Ubiquinone and other terpenoid-quinone biosynthesis in Streptococcus criceti
Subsystem of Streptococcus_criceti_MAG_01_testmultiplegenomes (TheMEMOLab/SalmonMicrobialGenomeAtlas_SMGA), a genome-scale metabolic model of Streptococcus criceti. It holds 16 reactions.

- chorismate -> 4-hydroxybenzoate + Pyruvate in the cytosol. Chorismate pyruvate lyase (EC 4.1.3.40), no gene assigned.
- 4-hydroxybenzoate + all-trans-Octaprenyl diphosphate -> 3-Octaprenyl-4-hydroxybenzoate + Diphosphate in the cytosol. Hydroxybenzoate octaprenyltransferase (EC 2.5.1.39), no gene assigned.
- 3-Octaprenyl-4-hydroxybenzoate + H+ -> 2-Octaprenylphenol + CO2 in the cytosol. Octaprenyl-hydroxybenzoate decarboxylase (EC 4.1.1.98), no gene assigned.
- 2-Octaprenylphenol + 2 ATP + 3 H2O + NAD+ -> 2-Octaprenyl-6-hydroxyphenol + 2 ADP + 3 H+ + NADH + 2 phosphate in the cytosol. 2-Octaprenylphenol hydroxylase (anaerobic), no gene assigned.
- 2-Octaprenyl-6-hydroxyphenol + S-Adenosyl-L-methionine -> 2-Octaprenyl-6-methoxyphenol + S-Adenosyl-L-homocysteine + H+ in the cytosol. 2-octaprenyl-6-hydroxyphenol methylase (EC 2.1.1.222), no gene assigned.
- 2-Octaprenyl-6-methoxyphenol + 2 ATP + 3 H2O + NAD+ -> 2-Octaprenyl-6-methoxy-1,4-benzoquinol + 2 ADP + 3 H+ + NADH + 2 phosphate in the cytosol. 2-octaprenyl-6-methoxyphenol hydroxylase (anaerobic), no gene assigned.
- 2-Octaprenyl-6-methoxy-1,4-benzoquinol + S-Adenosyl-L-methionine -> 2-Octaprenyl-3-methyl-6-methoxy- 1,4-benzoquinol + S-Adenosyl-L-homocysteine + H+ in the cytosol. 2-Octaprenyl-6-methoxy-benzoquinol methylase (EC 2.1.1.201), no gene assigned.
- 2-Octaprenyl-3-methyl-6-methoxy- 1,4-benzoquinol + 2 ATP + 3 H2O + NAD+ -> 2-Octaprenyl-3-methyl-5-hydroxy-6-methoxy-1,4-benzoquinol + 2 ADP + 3 H+ + NADH + 2 phosphate in the cytosol. 2-Octaprenyl-3-methyl-6-methoxy-1,4-benzoquinol hydroxylase (anaerobic), no gene assigned.
- 2-Octaprenyl-3-methyl-5-hydroxy-6-methoxy-1,4-benzoquinol + S-Adenosyl-L-methionine -> S-Adenosyl-L-homocysteine + H+ + Ubiquinol-8 in the cytosol. 3-Dimethylubiquinonol 3-methyltransferase (EC 2.1.1.64), no gene assigned.
- 2-Oxoglutarate + H+ + Isochorismate <-> 2-Succinyl-6-hydroxy-2,4-cyclohexadiene-1-carboxylate + CO2 + Pyruvate in the cytosol. 2 succinyl 6 hydroxy 2 4 cyclohexadiene 1 carboxylate synthase, no gene assigned.
- 2-Succinyl-6-hydroxy-2,4-cyclohexadiene-1-carboxylate -> H2O + o-Succinylbenzoate in the cytosol. O-succinylbenzoate-CoA synthase (EC 4.2.1.113), no gene assigned.
- ATP + CoA + o-Succinylbenzoate -> AMP + Diphosphate + O-Succinylbenzoyl-CoA in the cytosol. o-succinylbenzoate-CoA ligase (EC 6.2.1.26), no gene assigned.
- O-Succinylbenzoyl-CoA -> CoA + 1,4-Dihydroxy-2-naphthoate in the cytosol. naphthoate synthase (EC 4.1.3.36), no gene assigned.
- 1,4-Dihydroxy-2-naphthoate + H+ + all-trans-Octaprenyl diphosphate -> 2-Demethylmenaquinol 8 + CO2 + Diphosphate in the cytosol. 1,4-dihydroxy-2-naphthoate octaprenyltransferase (EC 2.5.1.74), no gene assigned.
- 2-Demethylmenaquinol 8 + S-Adenosyl-L-methionine -> S-Adenosyl-L-homocysteine + H+ + Menaquinol 8 in the cytosol. S-adenosylmethione:2-demthylmenaquinole methyltransferase (menaquinone 8) (EC 2.1.1.163), no gene assigned.
- chorismate <-> Isochorismate in the cytosol. isochorismate synthase (EC 5.4.4.2), no gene assigned.